Fructose and mannose metabolism in Streptococcus sp. HSISS3
Subsystem of 1316412.3 (emmamglass/PATHGENN), a genome-scale metabolic model of Streptococcus sp. HSISS3. It holds 9 reactions and 15 genes.
The model file names no subsystems; reactions are grouped by the subsystem or pathway that their identifiers have in BiGG, VMH, KEGG or MetaCyc, so a group may be only a fragment of its pathway.
The model names genes by KEGG entries, such as ssr:SALIVB_0328. These are probably homologs, not this organism's own genes.

reaction | equation | compartment | EC | gene rule | PMID
rxn15351_c: Protein-N(pai)-phosphohistidine:sugar N(pai)-phosphotransferase | beta-D-Mannose + Protein N-pros-phosphohistidine <-> Protein histidine + D-mannose-6-phosphate | cytosol | 2.7.1.69 | ssr:SALIVB_0328 or strs:SSAL8618_01825 or lpq:AF91_15385 or ssah:HSISS4_00256 or seqi:A6J79_04515 or strs:SSAL8618_01830 or seqi:A6J79_04545 | -
rxn32684_c: D-mannose-6-phosphate aldose-ketose-isomerase | D-mannose-6-phosphate <-> 6-O-phosphonato-beta-D-fructofuranose | cytosol | 5.3.1.8 | strs:SSAL8618_06655 | -
rxn32658_c: ATP:D-fructose 6-phosphotransferase | ATP + D-Fructose <-> ADP + H+ + 6-O-phosphonato-beta-D-fructofuranose | cytosol | 2.7.1.1, 2.7.1.4 | stj:SALIVA_1803 | -
rxn06224_c: Protein-N(pai)-phosphohistidine:sugar N(pai)-phosphotransferase | D-Mannitol + Protein N-pros-phosphohistidine <-> 1-O-phosphonato-D-mannitol + Protein histidine | cytosol | 2.7.1.69 | dat:HRM2_08670 | -
rxn06348_c: Protein-N(pai)-phosphohistidine:sugar N(pai)-phosphotransferase | D-Fructose + Protein N-pros-phosphohistidine <-> D-fructose-1-phosphate + Protein histidine | cytosol | 2.7.1.69 | ssr:SALIVB_0402 | -
rxn30019_c: Fructose-1-Phosphate Kinase | D-fructose-1-phosphate + ATP <-> D-fructose-1,6-bisphosphate + ADP + H+ | cytosol | 2.7.1.56 | ssr:SALIVB_0401 | -
rxn38459_c: D-Fructose 1-phosphate D-glyceraldehyde-3-phosphate-lyase | D-fructose-1-phosphate <-> D-Glyceraldehyde + Glycerone-phosphate | cytosol | 4.1.2.13 | ssr:SALIVB_2030 | -
rxn15088_c: beta-D-Fructan fructohydrolase | Levan + H2O <-> D-Fructose | cytosol | 3.2.1.80 | ssah:HSISS4_01163 | -
rxn33633_c: Mannose-1-Phosphate Guanylyltransferase | D-Mannose1-phosphate + GTP -> GDP-mannose + PPi | cytosol | 2.7.7.13 | ful:C4N20_04100 | -